Cardiolipin Biosynthesis CL(a-13:0/a-21:0/18:2(9Z,11Z)/i-14:0) (SMP0044619, PW045523)

Organism: Homo sapiens
Category: Disease

Description
Cardiolipin (CL) is an important component of the inner mitochondrial membrane where it constitutes about 20% of the total lipid composition. It is essential for the optimal function of numerous enzymes that are involved in mitochondrial energy metabolism. (Wikipedia) Cardiolipin biosynthesis occurs mainly in the mitochondria, but there also exists an alternative synthesis route for CDP-diacylglycerol that takes place in the endoplasmic reticulum. This second route may supplement this pathway. All membrane-localized enzymes are coloured dark green in the image. First, dihydroxyacetone phosphate (or glycerone phosphate) from glycolysis is used by the cytosolic enzyme glycerol-3-phosphate dehydrogenase [NAD(+)] to synthesize sn-glycerol 3-phosphate. Second, the mitochondrial outer membrane enzyme glycerol-3-phosphate acyltransferase esterifies an acyl-group to the sn-1 position of sn-glycerol 3-phosphate to form 1-acyl-sn-glycerol 3-phosphate (lysophosphatidic acid or LPA). Third, the enzyme 1-acyl-sn-glycerol-3-phosphate acyltransferase converts LPA into phosphatidic acid (PA or 1,2-diacyl-sn-glycerol 3-phosphate) by esterifying an acyl-group to the sn-2 position of the glycerol backbone. PA is then transferred to the inner mitochondrial membrane to continue cardiolipin synthesis. Fourth, magnesium-dependent phosphatidate cytidylyltransferase catalyzes the conversion of PA into CDP-diacylglycerol. Fifth, CDP-diacylglycerol--glycerol-3-phosphate 3-phosphatidyltransferase synthesizes phosphatidylglycerophosphate (PGP). Sixth, phosphatidylglycerophosphatase and protein-tyrosine phosphatase dephosphorylates PGP to form phosphatidylglycerol (PG). Last, cardiolipin synthase catalyzes the synthesis of cardiolipin by transferring a phosphatidyl group from a second CDP-diacylglycerol to PG. It requires a divalent metal cation cofactor. Newly synthesized cardiolipins undergo remodeling, a process carried out by the enzyme tafazzin. A mutated tafazzin gene disrupts this post-synthetic remodeling and causes Barth syndrome (BTHS), an X-linked human disease (PMID: 16973164). BTHS patients seem to lack acyl specificity and consequently, many potential cardiolipin species can exist (PMID: 16226238).

Reactions
1. NADH + Dihydroxyacetone phosphate + Hydrogen Ion => NAD + Glycerol 3-phosphate; catalyst: Glycerol-3-phosphate dehydrogenase [NAD(+)], cytoplasmic (GPD1)
2. Anteisotridecanoyl-CoA + Glycerol 3-phosphate => Coenzyme A + LPA(a-13:0/0:0); catalyst: Glycerol-3-phosphate acyltransferase 1, mitochondrial (GPAM)
3. Anteisoheneicosanoyl-CoA + LPA(a-13:0/0:0) => Coenzyme A + PA(a-13:0/a-21:0); catalyst: 1-acyl-sn-glycerol-3-phosphate acyltransferase epsilon (AGPAT5)
4. Cytidine triphosphate + PA(a-13:0/a-21:0) => CDP-DG(a-13:0/a-21:0) + Pyrophosphate; catalyst: Phosphatidate cytidylyltransferase 2 (CDS2); EC 2.7.7.41
5. CDP-DG(a-13:0/a-21:0) + Glycerol 3-phosphate => Cytidine monophosphate + PGP(a-13:0/a-21:0); catalyst: CDP-diacylglycerol--glycerol-3-phosphate 3-phosphatidyltransferase, mitochondrial (PGS1); EC 2.7.8.5
6. PGP(a-13:0/a-21:0) + Water => PG(a-13:0/a-21:0) + Phosphate; catalyst: Phosphatidylglycerophosphatase and protein-tyrosine phosphatase 1 (PTPMT1)
7. PG(a-13:0/a-21:0) + CDP-DG(18:2(9Z,11Z)/i-14:0) => Cytidine monophosphate + CL(a-13:0/a-21:0/18:2(9Z,11Z)/i-14:0); catalyst: Cardiolipin synthase (CRLS1)

Linked pathways
Glycolysis via Dihydroxyacetone phosphate

Proteins
Phosphatidate cytidylyltransferase 2 (CDS2, O95674); Cardiolipin synthase (CRLS1, Q9UJA2); CDP-diacylglycerol--glycerol-3-phosphate 3-phosphatidyltransferase, mitochondrial (PGS1, Q32NB8); Glycerol-3-phosphate acyltransferase 1, mitochondrial (GPAM, Q9HCL2); Glycerol-3-phosphate dehydrogenase [NAD(+)], cytoplasmic (GPD1, P21695); Phosphatidylglycerophosphatase and protein-tyrosine phosphatase 1 (PTPMT1, Q8WUK0); 1-acyl-sn-glycerol-3-phosphate acyltransferase epsilon (AGPAT5, Q9NUQ2)

Metabolites
Anteisoheneicosanoyl-CoA; Anteisotridecanoyl-CoA; CDP-DG(18:2(9Z,11Z)/i-14:0); CDP-DG(a-13:0/a-21:0); CL(a-13:0/a-21:0/18:2(9Z,11Z)/i-14:0); Coenzyme A; Cytidine monophosphate; Cytidine triphosphate; Dihydroxyacetone phosphate; Glycerol 3-phosphate; Hydrogen Ion; LPA(a-13:0/0:0); NAD; NADH; PA(a-13:0/a-21:0); PG(a-13:0/a-21:0); PGP(a-13:0/a-21:0); Phosphate; Pyrophosphate; Water

References
PMID 16678169, PMID 21173190, PMID 22409430, PMID 18238778, PMID 16460752, PMID 24549054, PMID 7772607, PMID 14702039, PMID 17974005